Path2Models BMID000000141734: Fatty acid degradation
Organism: Odoribacter splanchnicus (strain ATCC 29572 / DSM 20712 / JCM 15291 / NCTC 10825 / 1651/6)
6 reactions and 9 genes.
The model assigns no subsystems; reactions are grouped by the KEGG pathway of their KEGG reaction, so a group may be only a fragment of its pathway. Arrows are two-way because the pipeline did not curate directions.

reaction | equation | compartment | EC | gene rule | PMID
MNXR54960_i: Butanoyl-CoA:oxygen 2-oxidoreductase | H(+) + crotonoyl-CoA(4-) + FADH2 <=> H(+) + butanoyl-CoA + FAD | intracellular | 1.3.3.6, 1.3.8.1, 1.3.8.7, 1.3.99.-, 1.3.99.2, 1.3.99.3 | Odosp_2054 or Odosp_3179 | -
MNXR54961_i: Hexanoyl-CoA:(acceptor) 2,3-oxidoreductase | H(+) + FADH2 + trans-hex-2-enoyl-CoA <=> H(+) + hexanoyl-CoA + FAD | intracellular | 1.3.3.6, 1.3.8.1, 1.3.8.7, 1.3.8.8, 1.3.99.-, 1.3.99.13, 1.3.99.2, 1.3.99.3 | Odosp_2054 or Odosp_3179 | -
MNXR5765_i: primary_alcohol:NAD+ oxidoreductase | H(+) + NADH(2-) + aldehyde <=> NAD(+) + a primary alcohol | intracellular | 1.1.1.1, 1.1.1.71 | Odosp_2058 or MetaCyc_GI68_3229_MONOMER | -
MNXR2899_i: (S)-3-Hydroxybutanoyl-CoA:NAD+ oxidoreductase | H(+) + NADH(2-) + acetoacetyl-CoA(4-) <=> (S)-3-hydroxybutanoyl-CoA(4-) + NAD(+) | intracellular | 1.1.1.157, 1.1.1.211, 1.1.1.35 | Odosp_3183 | -
MNXR1863_i: (S)-3-Hydroxybutanoyl-CoA hydro-lyase | H2O + crotonoyl-CoA(4-) <=> (S)-3-hydroxybutanoyl-CoA(4-) | intracellular | 4.2.1.-, 4.2.1.116, 4.2.1.17, 4.2.1.55 | Odosp_3182 | -
MNXR2003_i: Palmitate:CoA ligase (AMP-forming) | diphosphate(3-) + AMP + palmitoyl-CoA <=> palmitate + CoA + ATP | intracellular | 6.2.1.12, 6.2.1.3 | Odosp_0991 or Odosp_1309 or Odosp_2911 | -